Lactobacillus aviarius strain UMNLAv5 (Tjmoutinho/Lactobacillus): Pentose and glucuronate interconversions
Organism: Ligilactobacillus aviarius
5 reactions and 6 genes.
The model file names no subsystems; reactions are grouped by the subsystem or pathway that their identifiers have in BiGG, VMH, KEGG or MetaCyc, so a group may be only a fragment of its pathway.

1. L-Arabinose aldose-ketose-isomerase, EC 5.3.1.4
   L-Arabinose ⇌ L-Ribulose  (cytosol)
   Genes: 1606__SBML_DOT2SBML_DOT__peg_._728

2. D-xylose aldose-ketose-isomerase, EC 5.3.1.5
   Xylose ⇌ D-Lyxulose  (cytosol)
   Genes: 1606__SBML_DOT2SBML_DOT__peg_._890

3. UTP:alpha-D-glucose-1-phosphate uridylyltransferase, EC 2.7.7.9
   UTP + Glucose-1-phosphate ⇌ PPi + UDP-glucose  (cytosol)
   Genes: 1606__SBML_DOT2SBML_DOT__peg_._1224

4. L-ribulose-5-phosphate 3-epimerase, EC 5.-.-.-, 5.1.3.1, 5.1.3.22
   L-ribulose-5-phosphate ⇌ L-Xylulose 5-phosphate  (cytosol)
   Genes: 1606__SBML_DOT2SBML_DOT__peg_._144

5. L-xylulose 1-phosphate glycolaldehyde-lyase (glycerone-phosphate-forming), EC 4.1.2.19
   L-Xylulose 1-phosphate ⇌ Glycerone-phosphate + Glycolaldehyde  (cytosol)
   Genes: 1606__SBML_DOT2SBML_DOT__peg_._461 or 1606__SBML_DOT2SBML_DOT__peg_._462

Genes: 1606__SBML_DOT2SBML_DOT__peg_._728, 1606__SBML_DOT2SBML_DOT__peg_._890, 1606__SBML_DOT2SBML_DOT__peg_._1224, 1606__SBML_DOT2SBML_DOT__peg_._144, 1606__SBML_DOT2SBML_DOT__peg_._461, 1606__SBML_DOT2SBML_DOT__peg_._462